Lreu_draft_3_refined_part01 (Lactobacillus_reuteri_MM41A_GEM): Threonine and Lysine Metabolism
Organism: Limosilactobacillus reuteri
16 reactions and 25 genes.
The model file names no subsystems; reactions are grouped by the subsystem or pathway that their identifiers have in BiGG, VMH, KEGG or MetaCyc, so a group may be only a fragment of its pathway.

1. Aspartate kinase (ASPK), EC 2.7.2.4
   L-Aspartate + ATP <-> 4-Phospho-L-aspartate + ADP  (cytosol)
   Genes: lp_0979_missing or MBLCLPDI_00693
   Rhea 23776, 23777; KEGG R00480; MetaNetX MNXR96085

2. Aspartate-semialdehyde dehydrogenase (ASAD), EC 1.2.1.11
   L-Aspartate 4-semialdehyde + NADP+ + Phosphate <-> 4-Phospho-L-aspartate + H+ + NADPH  (cytosol)
   Genes: MBLCLPDI_00700 or lp_1346_missing
   Rhea 24284, 24285; KEGG R02291; MetaNetX MNXR96039

3. L-allo-threonine dehydrogenase (ATHRDHr), EC 1.1.1.381
   L-Allo-threonine + NADP+ <-> L-2-Amino-3-oxobutanoate + H+ + NADPH  (cytosol)
   Genes: MBLCLPDI_00742
   Rhea 30055, 30056; KEGG R10851; MetaNetX MNXR96121

4. L-2-amino-3-oxobutanoate decarboxylation (spontaneous) (AOBUTDs), EC 1.1.1.381
   L-2-Amino-3-oxobutanoate + H+ -> Aminoacetone + CO2  (cytosol)
   Rhea 25653, 25654; KEGG R03758; MetaNetX MNXR95851

5. Aminopropanol dehydrogenase reversible (APPLDHr), EC 1.1.1.75, 2.3.1.37
   Aminoacetone + H+ + NADH <-> 1-Aminopropan-2-ol + NAD+  (cytosol)
   Genes: MBLCLPDI_02000
   Rhea 16517, 16518; KEGG R03759; MetaNetX MNXR95894

6. Homoserine dehydrogenase (NADPH) (HSDy), EC 1.1.1.3
   L-Homoserine + NADP+ <-> L-Aspartate 4-semialdehyde + H+ + NADPH  (cytosol)
   Genes: LLMG_RS06750_missing
   Rhea 15761, 15762; KEGG R01775; MetaNetX MNXR100734

7. Dihydrodipicolinate synthase (DHDPS)
   L-Aspartate 4-semialdehyde + Pyruvate -> 2,3-Dihydrodipicolinate + 2 H2O + H+  (cytosol)
   Genes: MBLCLPDI_00697 or lp_2685_missing
   MetaNetX MNXR97394

8. Dihydrodipicolinate reductase (NADPH) (DHDPRy), EC 1.3.1.26
   2,3-Dihydrodipicolinate + H+ + NADPH -> NADP+ + 2,3,4,5-Tetrahydrodipicolinate  (cytosol)
   Genes: MBLCLPDI_00698
   MetaNetX MNXR97393

9. tetrahydropicolinate succinylase (THDPS), EC 2.3.1.117
   H2O + Succinyl-CoA + 2,3,4,5-Tetrahydrodipicolinate -> CoA + N-Succinyl-2-L-amino-6-oxoheptanedioate  (cytosol)
   Genes: MBLCLPDI_00695
   Rhea 17325, 17326; KEGG R04365; MetaNetX MNXR104806

10. Succinyldiaminopimelate transaminase (SDPTA), EC 2.6.1.17
   2-Oxoglutarate + N-Succinyl-LL-2,6-diaminoheptanedioate <-> L-Glutamate + N-Succinyl-2-L-amino-6-oxoheptanedioate  (cytosol)
   Genes: b2662_missing or MBLCLPDI_00215 or b3359_missing or b1748_missing or b0907_missing or MBLCLPDI_00378
   Rhea 11963, 11962; KEGG R04475; MetaNetX MNXR104301

11. succinyl-diaminopimelate desuccinylase (SDPDS), EC 3.5.1.18
   H2O + N-Succinyl-LL-2,6-diaminoheptanedioate -> LL-2,6-Diaminoheptanedioate + Succinate  (cytosol)
   Genes: MBLCLPDI_00206 or MBLCLPDI_00408 or MBLCLPDI_00408 or lp_1923_missing
   Rhea 22610, 22609; KEGG R02734; MetaNetX MNXR104300

12. diaminopimelate epimerase (DAPE), EC 5.1.1.7
   LL-2,6-Diaminoheptanedioate <-> Meso-2,6-Diaminoheptanedioate  (cytosol)
   Genes: MBLCLPDI_00692
   Rhea 15393, 15394; KEGG R02735; MetaNetX MNXR97143

13. Diaminopimelate decarboxylase (DAPDC), EC 4.1.1.20
   Meso-2,6-Diaminoheptanedioate + H+ -> CO2 + L-Lysine  (cytosol)
   Genes: MBLCLPDI_00694
   Rhea 15101, 15102; KEGG R00451; MetaNetX MNXR97141

14. lysine decarboxylase (LYSDC), EC 4.1.1.18
   H+ + L-Lysine -> 1,5-Diaminopentane + CO2  (cytosol)
   Genes: MBLCLPDI_01544
   Rhea 22353, 22355; KEGG R00462; MetaNetX MNXR101256

15. Threonine aldolase (THRA), EC 4.1.2.48, 4.1.2.5
   L-Threonine <-> Acetaldehyde + Glycine  (cytosol)
   Genes: MBLCLPDI_00504 or b0870_missing
   Rhea 19627, 19626; KEGG R00751; MetaNetX MNXR104833

16. L-allo-Threonine Aldolase (THRA2)
   L-Allo-threonine -> Acetaldehyde + Glycine  (cytosol)
   Genes: MBLCLPDI_00504 or b0870_missing